EhellemATCC50504 (maureencarey/paradigm): Purine and Pyrimidine Biosynthesis
Organism: an organism or community that the file does not name
5 reactions and 6 genes.
The model file names no subsystems; reactions are grouped by the subsystem or pathway that their identifiers have in BiGG, VMH, KEGG or MetaCyc, so a group may be only a fragment of its pathway.

1. CTP synthase (glutamine) (CTPS2), EC 6.3.4.2
   ATP + L-Glutamine + H2O + UTP → ADP + CTP + L-Glutamate + 2 H+ + Phosphate  (cytoplasm)
   Genes: EHEL_110340-t26_1-p1 or EHEL_110760-t26_1-p1
   Rhea 26427, 26428; KEGG R00573; MetaNetX MNXR96945

2. Guanylate kinase  GMPdATP (GK2), EC 2.7.4.8
   DATP + GMP → DADP + GDP  (cytoplasm)
   Genes: EHEL_011120-t26_1-p1
   MetaNetX MNXR100145

3. YUMP synthetase (YUMPS)
   Alpha-D-Ribose 5-phosphate + Uracil → H2O + Pseudouridine 5 phosphate C9H11N2O9P  (cytoplasm)
   Genes: EHEL_040800-t26_1-p1 or EHEL_051120-t26_1-p1 or EHEL_111500-t26_1-p1
   MetaNetX MNXR103310

4. Adenylosuccinate synthase (ADSS), EC 6.3.4.4
   L-Aspartate + GTP + IMP → N6-(1,2-Dicarboxyethyl)-AMP + GDP + 2 H+ + Phosphate  (cytoplasm)
   Rhea 15755, 15753; KEGG R01135; MetaNetX MNXR95495

5. Adenylsuccinate lyase (ADSL1r), EC 4.3.2.2
   N6-(1,2-Dicarboxyethyl)-AMP ⇌ AMP + Fumarate  (cytoplasm)
   Rhea 16853, 16856; KEGG R01083; MetaNetX MNXR95493